ecModel_batch (SysBioChalmers/EnzymeConstrained_humanModels): Reactions with no subsystem (part 4 of 7)
Organism: Homo sapiens
2687 reactions and 2687 genes.

- 101.115 prot_pool → prot_P56192 in the extracellular. draw_prot_P56192, encoded by MARS1.
- 42.1197 prot_pool → prot_P56202 in the extracellular. draw_prot_P56202, encoded by CTSW.
- 59.5365 prot_pool → prot_P56282 in the extracellular. draw_prot_P56282, encoded by POLE2.
- 6.662 prot_pool → prot_P56378 in the extracellular. draw_prot_P56378, encoded by ATP5MJ.
- 5.77967 prot_pool → prot_P56381 in the extracellular. draw_prot_P56381, encoded by ATP5F1E.
- 7.93313 prot_pool → prot_P56385 in the extracellular. draw_prot_P56385, encoded by ATP5ME.
- 17.8706 prot_pool → prot_P56556 in the extracellular. draw_prot_P56556, encoded by NDUFA6.
- 24.2361 prot_pool → prot_P56597 in the extracellular. draw_prot_P56597, encoded by NME5.
- 38.2058 prot_pool → prot_P56937 in the extracellular. draw_prot_P56937, encoded by HSD17B7.
- 18.059 prot_pool → prot_P57054 in the extracellular. draw_prot_P57054, encoded by PIGP.
- 79.6851 prot_pool → prot_P57058 in the extracellular. draw_prot_P57058, encoded by HUNK.
- 91.6102 prot_pool → prot_P57078 in the extracellular. draw_prot_P57078, encoded by RIPK4.
- 106.373 prot_pool → prot_P57740 in the extracellular. draw_prot_P57740, encoded by NUP107.
- 24.9701 prot_pool → prot_P59796 in the extracellular. draw_prot_P59796, encoded by GPX6.
- 30.7906 prot_pool → prot_P60174 in the extracellular. draw_prot_P60174, encoded by TPI1.
- 47.1657 prot_pool → prot_P60484 in the extracellular. draw_prot_P60484, encoded by PTEN.
- 35.0796 prot_pool → prot_P60510 in the extracellular. draw_prot_P60510, encoded by PPP4C.
- 34.834 prot_pool → prot_P60891 in the extracellular. draw_prot_P60891, encoded by PRPS1.
- 20.3131 prot_pool → prot_P61009 in the extracellular. draw_prot_P61009, encoded by SPCS3.
- 14.478 prot_pool → prot_P61218 in the extracellular. draw_prot_P61218, encoded by POLR2F.
- 40.3286 prot_pool → prot_P61421 in the extracellular. draw_prot_P61421, encoded by ATP6V0D1.
- 11.9995 prot_pool → prot_P61457 in the extracellular. draw_prot_P61457, encoded by PCBD1.
- 20.3679 prot_pool → prot_P61599 in the extracellular. draw_prot_P61599, encoded by NAA20.
- 12.4966 prot_pool → prot_P61803 in the extracellular. draw_prot_P61803, encoded by DAD1.
- 37.5117 prot_pool → prot_P62136 in the extracellular. draw_prot_P62136, encoded by PPP1CA.
- 37.1865 prot_pool → prot_P62140 in the extracellular. draw_prot_P62140, encoded by PPP1CB.
- 19.2941 prot_pool → prot_P62487 in the extracellular. draw_prot_P62487, encoded by POLR2G.
- 35.5747 prot_pool → prot_P62714 in the extracellular. draw_prot_P62714, encoded by PPP2CB.
- 7.64504 prot_pool → prot_P62875 in the extracellular. draw_prot_P62875, encoded by POLR2L.
- 19.2997 prot_pool → prot_P63098 in the extracellular. draw_prot_P63098, encoded by PPP3R1.
- 51.6915 prot_pool → prot_P63151 in the extracellular. draw_prot_P63151, encoded by PPP2R2A.
- 35.5938 prot_pool → prot_P67775 in the extracellular. draw_prot_P67775, encoded by PPP2CA.
- 20.6251 prot_pool → prot_P67812 in the extracellular. draw_prot_P67812, encoded by SEC11A.
- 24.9422 prot_pool → prot_P67870 in the extracellular. draw_prot_P67870, encoded by CSNK2B.
- 50.1403 prot_pool → prot_P68104 in the extracellular. draw_prot_P68104, encoded by EEF1A1.
- 45.1432 prot_pool → prot_P68400 in the extracellular. draw_prot_P68400, encoded by CSNK2A1.
- 25.569 prot_pool → prot_P68402 in the extracellular. draw_prot_P68402, encoded by PAFAH1B2.
- 59.8531 prot_pool → prot_P78329 in the extracellular. draw_prot_P78329, encoded by CYP4F2.
- 25.0074 prot_pool → prot_P78330 in the extracellular. draw_prot_P78330, encoded by PSPH.
- 47.3774 prot_pool → prot_P78356 in the extracellular. draw_prot_P78356, encoded by PIP4K2B.
- 77.526 prot_pool → prot_P78362 in the extracellular. draw_prot_P78362, encoded by SRPK2.
- 47.4567 prot_pool → prot_P78368 in the extracellular. draw_prot_P78368, encoded by CSNK1G2.
- 27.5655 prot_pool → prot_P78417 in the extracellular. draw_prot_P78417, encoded by GSTO1.
- 469.085 prot_pool → prot_P78527 in the extracellular. draw_prot_P78527, encoded by PRKDC.
- 38.5776 prot_pool → prot_P78540 in the extracellular. draw_prot_P78540, encoded by ARG2.
- 121.894 prot_pool → prot_P80192 in the extracellular. draw_prot_P80192, encoded by MAP3K9.
- 44.1264 prot_pool → prot_P80365 in the extracellular. draw_prot_P80365, encoded by HSD11B2.
- 56.4385 prot_pool → prot_P80404 in the extracellular. draw_prot_P80404, encoded by ABAT.
- 53.4809 prot_pool → prot_P82251 in the extracellular. draw_prot_P82251, encoded by SLC7A9.
- 12.4406 prot_pool → prot_P83881 in the extracellular. draw_prot_P83881, encoded by RPL36A.
- 21.4174 prot_pool → prot_P83916 in the extracellular. draw_prot_P83916, encoded by CBX1.
- 468.827 prot_pool → prot_P98160 in the extracellular. draw_prot_P98160, encoded by HSPG2.
- 521.953 prot_pool → prot_P98164 in the extracellular. draw_prot_P98164, encoded by LRP2.
- 59.9942 prot_pool → prot_P98187 in the extracellular. draw_prot_P98187, encoded by CYP4F8.
- 100.576 prot_pool → prot_P98194 in the extracellular. draw_prot_P98194, encoded by ATP2C1.
- 129.754 prot_pool → prot_P98196 in the extracellular. draw_prot_P98196, encoded by ATP11A.
- 137.439 prot_pool → prot_P98198 in the extracellular. draw_prot_P98198, encoded by ATP8B2.
- 51.7095 prot_pool → prot_Q00005 in the extracellular. draw_prot_Q00005, encoded by PPP2R2B.
- 43.6475 prot_pool → prot_Q00266 in the extracellular. draw_prot_Q00266, encoded by MAT1A.
- 35.0454 prot_pool → prot_Q00526 in the extracellular. draw_prot_Q00526, encoded by CDK3.
- 41.6709 prot_pool → prot_Q00532 in the extracellular. draw_prot_Q00532, encoded by CDKL1.
- 36.938 prot_pool → prot_Q00534 in the extracellular. draw_prot_Q00534, encoded by CDK6.
- 33.3041 prot_pool → prot_Q00535 in the extracellular. draw_prot_Q00535, encoded by CDK5.
- 55.7152 prot_pool → prot_Q00536 in the extracellular. draw_prot_Q00536, encoded by CDK16.
- 59.5817 prot_pool → prot_Q00537 in the extracellular. draw_prot_Q00537, encoded by CDK17.
- 134.023 prot_pool → prot_Q00722 in the extracellular. draw_prot_Q00722, encoded by PLCB2.
- 38.3242 prot_pool → prot_Q00796 in the extracellular. draw_prot_Q00796, encoded by SORD.
- 58.882 prot_pool → prot_Q00973 in the extracellular. draw_prot_Q00973, encoded by B4GALNT1.
- 61.3793 prot_pool → prot_Q01064 in the extracellular. draw_prot_Q01064, encoded by PDE1B.
- 50.3779 prot_pool → prot_Q01415 in the extracellular. draw_prot_Q01415, encoded by GALK2.
- 88.8115 prot_pool → prot_Q01432 in the extracellular. draw_prot_Q01432, encoded by AMPD3.
- 100.687 prot_pool → prot_Q01433 in the extracellular. draw_prot_Q01433, encoded by AMPD2.
- 15.1642 prot_pool → prot_Q01469 in the extracellular. draw_prot_Q01469, encoded by FABP5.
- 57.2931 prot_pool → prot_Q01581 in the extracellular. draw_prot_Q01581, encoded by HMGCS1.
- 60.3101 prot_pool → prot_Q01740 in the extracellular. draw_prot_Q01740, encoded by FMO1.
- 85.5953 prot_pool → prot_Q01813 in the extracellular. draw_prot_Q01813, encoded by PFKP.
- 136.875 prot_pool → prot_Q01814 in the extracellular. draw_prot_Q01814, encoded by ATP2B2.
- 104.204 prot_pool → prot_Q01968 in the extracellular. draw_prot_Q01968, encoded by OCRL.
- 138.798 prot_pool → prot_Q01970 in the extracellular. draw_prot_Q01970, encoded by PLCB3.
- 104.282 prot_pool → prot_Q01973 in the extracellular. draw_prot_Q01973, encoded by ROR1.
- 104.757 prot_pool → prot_Q01974 in the extracellular. draw_prot_Q01974, encoded by ROR2.
- 40.0657 prot_pool → prot_Q02083 in the extracellular. draw_prot_Q02083, encoded by NAAA.
- 77.4517 prot_pool → prot_Q02108 in the extracellular. draw_prot_Q02108, encoded by GUCY1A1.
- 42.8669 prot_pool → prot_Q02127 in the extracellular. draw_prot_Q02127, encoded by DHODH.
- 70.5137 prot_pool → prot_Q02153 in the extracellular. draw_prot_Q02153, encoded by GUCY1B1.
- 83.673 prot_pool → prot_Q02156 in the extracellular. draw_prot_Q02156, encoded by PRKCE.
- 115.934 prot_pool → prot_Q02218 in the extracellular. draw_prot_Q02218, encoded by OGDH.
- 57.8392 prot_pool → prot_Q02252 in the extracellular. draw_prot_Q02252, encoded by ALDH6A1.
- 60.2343 prot_pool → prot_Q02318 in the extracellular. draw_prot_Q02318, encoded by CYP27A1.
- 38.1568 prot_pool → prot_Q02338 in the extracellular. draw_prot_Q02338, encoded by BDH1.
- 49.7984 prot_pool → prot_Q02742 in the extracellular. draw_prot_Q02742, encoded by GCNT1.
- 43.4387 prot_pool → prot_Q02750 in the extracellular. draw_prot_Q02750, encoded by MAP2K1.
- 125.829 prot_pool → prot_Q02763 in the extracellular. draw_prot_Q02763, encoded by TEK.
- 103.694 prot_pool → prot_Q02779 in the extracellular. draw_prot_Q02779, encoded by MAP3K10.
- 83.5493 prot_pool → prot_Q02809 in the extracellular. draw_prot_Q02809, encoded by PLOD1.
- 120.058 prot_pool → prot_Q02846 in the extracellular. draw_prot_Q02846, encoded by GUCY2D.
- 59.3475 prot_pool → prot_Q02928 in the extracellular. draw_prot_Q02928, encoded by CYP4A11.
- 25.5611 prot_pool → prot_Q03013 in the extracellular. draw_prot_Q03013, encoded by GSTM4.
- 45.8846 prot_pool → prot_Q03154 in the extracellular. draw_prot_Q03154, encoded by ACY1.
- 431.762 prot_pool → prot_Q03164 in the extracellular. draw_prot_Q03164, encoded by KMT2A.
- 16.3855 prot_pool → prot_Q03393 in the extracellular. draw_prot_Q03393, encoded by PTS.
- 42.4506 prot_pool → prot_Q03426 in the extracellular. draw_prot_Q03426, encoded by MVK.
- 80.4731 prot_pool → prot_Q04446 in the extracellular. draw_prot_Q04446, encoded by GBE1.
- 81.8639 prot_pool → prot_Q04759 in the extracellular. draw_prot_Q04759, encoded by PRKCQ.
- 20.7775 prot_pool → prot_Q04760 in the extracellular. draw_prot_Q04760, encoded by GLO1.
- 57.1524 prot_pool → prot_Q04771 in the extracellular. draw_prot_Q04771, encoded by ACVR1.
- 36.788 prot_pool → prot_Q04828 in the extracellular. draw_prot_Q04828, encoded by AKR1C1.
- 152.271 prot_pool → prot_Q04912 in the extracellular. draw_prot_Q04912, encoded by MST1R.
- 97.4075 prot_pool → prot_Q05193 in the extracellular. draw_prot_Q05193, encoded by DNM1.
- 88.1056 prot_pool → prot_Q05209 in the extracellular. draw_prot_Q05209, encoded by PTPN12.
- 16.4527 prot_pool → prot_Q05315 in the extracellular. draw_prot_Q05315, encoded by CLC.
- 65.4107 prot_pool → prot_Q05329 in the extracellular. draw_prot_Q05329, encoded by GAD2.
- 119.232 prot_pool → prot_Q05397 in the extracellular. draw_prot_Q05397, encoded by PTK2.
- 116.597 prot_pool → prot_Q05469 in the extracellular. draw_prot_Q05469, encoded by LIPE.
- 67.6594 prot_pool → prot_Q05513 in the extracellular. draw_prot_Q05513, encoded by PRKCZ.
- 50.4696 prot_pool → prot_Q05639 in the extracellular. draw_prot_Q05639, encoded by EEF1A2.
- 77.5041 prot_pool → prot_Q05655 in the extracellular. draw_prot_Q05655, encoded by PRKCD.
- 34.3995 prot_pool → prot_Q05923 in the extracellular. draw_prot_Q05923, encoded by DUSP2.
- 64.6087 prot_pool → prot_Q05932 in the extracellular. draw_prot_Q05932, encoded by FPGS.
- 52.9982 prot_pool → prot_Q05D32 in the extracellular. draw_prot_Q05D32, encoded by CTDSPL2.
- 14.6371 prot_pool → prot_Q06055 in the extracellular. draw_prot_Q06055, encoded by ATP5MC2.
- 68.4355 prot_pool → prot_Q06124 in the extracellular. draw_prot_Q06124, encoded by PTPN11.
- 36.1868 prot_pool → prot_Q06136 in the extracellular. draw_prot_Q06136, encoded by KDSR.
- 19.3949 prot_pool → prot_Q06141 in the extracellular. draw_prot_Q06141, encoded by REG3A.
- 76.2804 prot_pool → prot_Q06187 in the extracellular. draw_prot_Q06187, encoded by BTK.
- 130.276 prot_pool → prot_Q06190 in the extracellular. draw_prot_Q06190, encoded by PPP2R3A.
- 57.3983 prot_pool → prot_Q06203 in the extracellular. draw_prot_Q06203, encoded by PPAT.
- 78.8056 prot_pool → prot_Q06210 in the extracellular. draw_prot_Q06210, encoded by GFPT1.
- 147.917 prot_pool → prot_Q06278 in the extracellular. draw_prot_Q06278, encoded by AOX1.
- 96.9047 prot_pool → prot_Q06418 in the extracellular. draw_prot_Q06418, encoded by TYRO3.
- 33.7794 prot_pool → prot_Q06520 in the extracellular. draw_prot_Q06520, encoded by SULT2A1.
- 22.1101 prot_pool → prot_Q06830 in the extracellular. draw_prot_Q06830, encoded by PRDX1.
- 54.1796 prot_pool → prot_Q07002 in the extracellular. draw_prot_Q07002, encoded by CDK18.
- 24.8893 prot_pool → prot_Q07326 in the extracellular. draw_prot_Q07326, encoded by PIGF.
- 83.3429 prot_pool → prot_Q07343 in the extracellular. draw_prot_Q07343, encoded by PDE4B.
- 78.8511 prot_pool → prot_Q07837 in the extracellular. draw_prot_Q07837, encoded by SLC3A1.
- 261.516 prot_pool → prot_Q07864 in the extracellular. draw_prot_Q07864, encoded by POLE.
- 114.568 prot_pool → prot_Q07912 in the extracellular. draw_prot_Q07912, encoded by TNK2.
- 58.8747 prot_pool → prot_Q07973 in the extracellular. draw_prot_Q07973, encoded by CYP24A1.
- 58.6873 prot_pool → prot_Q08209 in the extracellular. draw_prot_Q08209, encoded by PPP3CA.
- 35.2062 prot_pool → prot_Q08257 in the extracellular. draw_prot_Q08257, encoded by CRYZ.
- 101.127 prot_pool → prot_Q08345 in the extracellular. draw_prot_Q08345, encoded by DDR1.
- 79.4942 prot_pool → prot_Q08426 in the extracellular. draw_prot_Q08426, encoded by EHHADH.
- 123.602 prot_pool → prot_Q08462 in the extracellular. draw_prot_Q08462, encoded by ADCY2.
- 59.8464 prot_pool → prot_Q08477 in the extracellular. draw_prot_Q08477, encoded by CYP4F3.
- 79.9012 prot_pool → prot_Q08493 in the extracellular. draw_prot_Q08493, encoded by PDE4C.
- 91.1143 prot_pool → prot_Q08499 in the extracellular. draw_prot_Q08499, encoded by PDE4D.
- 123.439 prot_pool → prot_Q08828 in the extracellular. draw_prot_Q08828, encoded by ADCY1.
- 71.8301 prot_pool → prot_Q08881 in the extracellular. draw_prot_Q08881, encoded by ITK.
- 65.2726 prot_pool → prot_Q08AH1 in the extracellular. draw_prot_Q08AH1, encoded by ACSM1.
- 69.3847 prot_pool → prot_Q09013 in the extracellular. draw_prot_Q09013, encoded by DMPK.
- 61.3124 prot_pool → prot_Q09327 in the extracellular. draw_prot_Q09327, encoded by MGAT3.
- 84.5418 prot_pool → prot_Q09328 in the extracellular. draw_prot_Q09328, encoded by MGAT5.
- 34.777 prot_pool → prot_Q0VAA5 in the extracellular. draw_prot_Q0VAA5, encoded by PLCXD2.
- 15.0923 prot_pool → prot_Q0Z7S8 in the extracellular. draw_prot_Q0Z7S8, encoded by FABP9.
- 51.5498 prot_pool → prot_Q10469 in the extracellular. draw_prot_Q10469, encoded by MGAT2.
- 64.7322 prot_pool → prot_Q10471 in the extracellular. draw_prot_Q10471, encoded by GALNT2.
- 64.2183 prot_pool → prot_Q10472 in the extracellular. draw_prot_Q10472, encoded by GALNT1.
- 34.3488 prot_pool → prot_Q10586 in the extracellular. draw_prot_Q10586, encoded by DBP.
- 35.7238 prot_pool → prot_Q10588 in the extracellular. draw_prot_Q10588, encoded by BST1.
- 58.2524 prot_pool → prot_Q10713 in the extracellular. draw_prot_Q10713, encoded by PMPCA.
- 39.0168 prot_pool → prot_Q10981 in the extracellular. draw_prot_Q10981, encoded by FUT2.
- 43.0079 prot_pool → prot_Q11128 in the extracellular. draw_prot_Q11128, encoded by FUT5.
- 39.2387 prot_pool → prot_Q11130 in the extracellular. draw_prot_Q11130, encoded by FUT7.
- 39.0746 prot_pool → prot_Q11201 in the extracellular. draw_prot_Q11201, encoded by ST3GAL1.
- 42.1705 prot_pool → prot_Q11203 in the extracellular. draw_prot_Q11203, encoded by ST3GAL3.
- 38.0451 prot_pool → prot_Q11206 in the extracellular. draw_prot_Q11206, encoded by ST3GAL4.
- 162.12 prot_pool → prot_Q12769 in the extracellular. draw_prot_Q12769, encoded by NUP160.
- 48.3678 prot_pool → prot_Q12794 in the extracellular. draw_prot_Q12794, encoded by HYAL1.
- 91.5553 prot_pool → prot_Q12851 in the extracellular. draw_prot_Q12851, encoded by MAP4K2.
- 93.2187 prot_pool → prot_Q12852 in the extracellular. draw_prot_Q12852, encoded by MAP3K12.
- 110.248 prot_pool → prot_Q12866 in the extracellular. draw_prot_Q12866, encoded by MERTK.
- 111.4 prot_pool → prot_Q12882 in the extracellular. draw_prot_Q12882, encoded by DPYD.
- 48.9098 prot_pool → prot_Q12887 in the extracellular. draw_prot_Q12887, encoded by COX10.
- 53.8596 prot_pool → prot_Q12891 in the extracellular. draw_prot_Q12891, encoded by HYAL2.
- 145.94 prot_pool → prot_Q12913 in the extracellular. draw_prot_Q12913, encoded by PTPRJ.
- 276.903 prot_pool → prot_Q12923 in the extracellular. draw_prot_Q12923, encoded by PTPN13.
- 19.127 prot_pool → prot_Q12974 in the extracellular. draw_prot_Q12974, encoded by PTP4A2.
- 35.8159 prot_pool → prot_Q13011 in the extracellular. draw_prot_Q13011, encoded by ECH1.
- 55.6296 prot_pool → prot_Q13043 in the extracellular. draw_prot_Q13043, encoded by STK4.
- 62.3284 prot_pool → prot_Q13057 in the extracellular. draw_prot_Q13057, encoded by COASY.
- 58.2056 prot_pool → prot_Q13087 in the extracellular. draw_prot_Q13087, encoded by PDIA2.
- 50.077 prot_pool → prot_Q13093 in the extracellular. draw_prot_Q13093, encoded by PLA2G7.
- 42.9529 prot_pool → prot_Q13115 in the extracellular. draw_prot_Q13115, encoded by DUSP4.
- 65.6016 prot_pool → prot_Q13123 in the extracellular. draw_prot_Q13123, encoded by IK.
- 31.2357 prot_pool → prot_Q13126 in the extracellular. draw_prot_Q13126, encoded by MTAP.
- 64.0088 prot_pool → prot_Q13131 in the extracellular. draw_prot_Q13131, encoded by PRKAA1.
- 60.6463 prot_pool → prot_Q13153 in the extracellular. draw_prot_Q13153, encoded by PAK1.
- 50.1113 prot_pool → prot_Q13163 in the extracellular. draw_prot_Q13163, encoded by MAP2K5.
- 88.3862 prot_pool → prot_Q13164 in the extracellular. draw_prot_Q13164, encoded by MAPK7.
- 58.042 prot_pool → prot_Q13177 in the extracellular. draw_prot_Q13177, encoded by PAK2.
- 56.3006 prot_pool → prot_Q13188 in the extracellular. draw_prot_Q13188, encoded by STK3.
- 65.8267 prot_pool → prot_Q13202 in the extracellular. draw_prot_Q13202, encoded by DUSP8.
- 51.6808 prot_pool → prot_Q13231 in the extracellular. draw_prot_Q13231, encoded by CHIT1.
- 19.0149 prot_pool → prot_Q13232 in the extracellular. draw_prot_Q13232, encoded by NME3.
- 164.469 prot_pool → prot_Q13233 in the extracellular. draw_prot_Q13233, encoded by MAP3K1.
- 87.4311 prot_pool → prot_Q13237 in the extracellular. draw_prot_Q13237, encoded by PRKG2.
- 29.9263 prot_pool → prot_Q13268 in the extracellular. draw_prot_Q13268, encoded by DHRS2.
- 118.391 prot_pool → prot_Q13308 in the extracellular. draw_prot_Q13308, encoded by PTK7.
- 350.684 prot_pool → prot_Q13315 in the extracellular. draw_prot_Q13315, encoded by ATM.
- 217.039 prot_pool → prot_Q13332 in the extracellular. draw_prot_Q13332, encoded by PTPRS.
- 47.535 prot_pool → prot_Q13363 in the extracellular. draw_prot_Q13363, encoded by CTBP1.
- 124.333 prot_pool → prot_Q13370 in the extracellular. draw_prot_Q13370, encoded by PDE3B.
- 124.183 prot_pool → prot_Q13393 in the extracellular. draw_prot_Q13393, encoded by PLD1.
- 51.4189 prot_pool → prot_Q13418 in the extracellular. draw_prot_Q13418, encoded by ILK.
- 113.895 prot_pool → prot_Q13423 in the extracellular. draw_prot_Q13423, encoded by NNT.
- 39.6759 prot_pool → prot_Q13454 in the extracellular. draw_prot_Q13454, encoded by TUSC3.
- 158.173 prot_pool → prot_Q13464 in the extracellular. draw_prot_Q13464, encoded by ROCK1.
- 72.4676 prot_pool → prot_Q13470 in the extracellular. draw_prot_Q13470, encoded by TNK1.
- 92.9674 prot_pool → prot_Q13488 in the extracellular. draw_prot_Q13488, encoded by TCIRG1.
- 69.9311 prot_pool → prot_Q13496 in the extracellular. draw_prot_Q13496, encoded by MTM1.
- 43.9227 prot_pool → prot_Q13508 in the extracellular. draw_prot_Q13508, encoded by ART3.
- 44.6591 prot_pool → prot_Q13510 in the extracellular. draw_prot_Q13510, encoded by ASAH1.
- 19.0112 prot_pool → prot_Q13522 in the extracellular. draw_prot_Q13522, encoded by PPP1R1A.
- 116.986 prot_pool → prot_Q13523 in the extracellular. draw_prot_Q13523, encoded by PRP4K.
- 301.364 prot_pool → prot_Q13535 in the extracellular. draw_prot_Q13535, encoded by ATR.
- 75.9301 prot_pool → prot_Q13546 in the extracellular. draw_prot_Q13546, encoded by RIPK1.
- 72.6772 prot_pool → prot_Q13554 in the extracellular. draw_prot_Q13554, encoded by CAMK2B.
- 62.6086 prot_pool → prot_Q13555 in the extracellular. draw_prot_Q13555, encoded by CAMK2G.
- 56.3688 prot_pool → prot_Q13557 in the extracellular. draw_prot_Q13557, encoded by CAMK2D.
- 60.2457 prot_pool → prot_Q13564 in the extracellular. draw_prot_Q13564, encoded by NAE1.
- 45.6207 prot_pool → prot_Q13572 in the extracellular. draw_prot_Q13572, encoded by ITPK1.
- 124.128 prot_pool → prot_Q13574 in the extracellular. draw_prot_Q13574, encoded by DGKZ.
- 74.6771 prot_pool → prot_Q13613 in the extracellular. draw_prot_Q13613, encoded by MTMR1.
- 73.3805 prot_pool → prot_Q13614 in the extracellular. draw_prot_Q13614, encoded by MTMR2.
- 133.618 prot_pool → prot_Q13615 in the extracellular. draw_prot_Q13615, encoded by MTMR3.
- 85.5831 prot_pool → prot_Q13627 in the extracellular. draw_prot_Q13627, encoded by DYRK1A.
- 35.8922 prot_pool → prot_Q13630 in the extracellular. draw_prot_Q13630, encoded by GFUS.
- 57.7234 prot_pool → prot_Q13705 in the extracellular. draw_prot_Q13705, encoded by ACVR2B.
- 91.917 prot_pool → prot_Q13724 in the extracellular. draw_prot_Q13724, encoded by MOGS.
- 114.165 prot_pool → prot_Q13733 in the extracellular. draw_prot_Q13733, encoded by ATP1A4.
- 35.6084 prot_pool → prot_Q13825 in the extracellular. draw_prot_Q13825, encoded by AUH.
- 115.2 prot_pool → prot_Q13873 in the extracellular. draw_prot_Q13873, encoded by BMPR2.
- 51.8338 prot_pool → prot_Q13882 in the extracellular. draw_prot_Q13882, encoded by PTK6.
- 26.3188 prot_pool → prot_Q13907 in the extracellular. draw_prot_Q13907, encoded by IDI1.
- 55.5046 prot_pool → prot_Q13946 in the extracellular. draw_prot_Q13946, encoded by PDE7A.
- 9.07431 prot_pool → prot_Q13956 in the extracellular. draw_prot_Q13956, encoded by PDE6H.
- 76.3636 prot_pool → prot_Q13976 in the extracellular. draw_prot_Q13976, encoded by PRKG1.
- 164.922 prot_pool → prot_Q14004 in the extracellular. draw_prot_Q14004, encoded by CDK13.
- 41.3367 prot_pool → prot_Q14012 in the extracellular. draw_prot_Q14012, encoded by CAMK1.
- 46.2987 prot_pool → prot_Q14032 in the extracellular. draw_prot_Q14032, encoded by BAAT.
- 56.6293 prot_pool → prot_Q14117 in the extracellular. draw_prot_Q14117, encoded by DPYS.
- 80.7596 prot_pool → prot_Q14123 in the extracellular. draw_prot_Q14123, encoded by PDE1C.
- 80.4616 prot_pool → prot_Q14164 in the extracellular. draw_prot_Q14164, encoded by IKBKE.
- 65.9472 prot_pool → prot_Q14181 in the extracellular. draw_prot_Q14181, encoded by POLA2.
- 61.9627 prot_pool → prot_Q14195 in the extracellular. draw_prot_Q14195, encoded by DPYSL3.
- 115.874 prot_pool → prot_Q14289 in the extracellular. draw_prot_Q14289, encoded by PTK2B.
- 61.1043 prot_pool → prot_Q14296 in the extracellular. draw_prot_Q14296, encoded by FASTK.
- 26.3179 prot_pool → prot_Q14353 in the extracellular. draw_prot_Q14353, encoded by GAMT.
- 38.2813 prot_pool → prot_Q14376 in the extracellular. draw_prot_Q14376, encoded by GALE.
- 60.5973 prot_pool → prot_Q14409 in the extracellular. draw_prot_Q14409, encoded by GK3.
- 124.979 prot_pool → prot_Q14432 in the extracellular. draw_prot_Q14432, encoded by PDE3A.
- 72.6095 prot_pool → prot_Q14435 in the extracellular. draw_prot_Q14435, encoded by GALNT3.
- 21.0805 prot_pool → prot_Q14442 in the extracellular. draw_prot_Q14442, encoded by PIGH.
- 63.9225 prot_pool → prot_Q14534 in the extracellular. draw_prot_Q14534, encoded by SQLE.
- 47.819 prot_pool → prot_Q14642 in the extracellular. draw_prot_Q14642, encoded by INPP5A.
- 74.6413 prot_pool → prot_Q14680 in the extracellular. draw_prot_Q14680, encoded by MELK.
- 98.6634 prot_pool → prot_Q14693 in the extracellular. draw_prot_Q14693, encoded by LPIN1.
- 106.873 prot_pool → prot_Q14697 in the extracellular. draw_prot_Q14697, encoded by GANAB.
- 70.7025 prot_pool → prot_Q14739 in the extracellular. draw_prot_Q14739, encoded by LBR.
- 32.742 prot_pool → prot_Q14749 in the extracellular. draw_prot_Q14749, encoded by GNMT.
- 35.8694 prot_pool → prot_Q14914 in the extracellular. draw_prot_Q14914, encoded by PTGR1.
- 25.0026 prot_pool → prot_Q15005 in the extracellular. draw_prot_Q15005, encoded by SPCS2.
- 101.975 prot_pool → prot_Q15031 in the extracellular. draw_prot_Q15031, encoded by LARS2.
- 117.187 prot_pool → prot_Q15034 in the extracellular. draw_prot_Q15034, encoded by HERC3.
- 68.0473 prot_pool → prot_Q15046 in the extracellular. draw_prot_Q15046, encoded by KARS1.
- 143.156 prot_pool → prot_Q15047 in the extracellular. draw_prot_Q15047, encoded by SETDB1.
- 51.3997 prot_pool → prot_Q15054 in the extracellular. draw_prot_Q15054, encoded by POLD3.
- 74.4228 prot_pool → prot_Q15067 in the extracellular. draw_prot_Q15067, encoded by ACOX1.
- 25.7341 prot_pool → prot_Q15102 in the extracellular. draw_prot_Q15102, encoded by PAFAH1B3.
- 122.727 prot_pool → prot_Q15111 in the extracellular. draw_prot_Q15111, encoded by PLCL1.
- 49.2439 prot_pool → prot_Q15118 in the extracellular. draw_prot_Q15118, encoded by PDK1.
- 46.1535 prot_pool → prot_Q15119 in the extracellular. draw_prot_Q15119, encoded by PDK2.
- 46.9384 prot_pool → prot_Q15120 in the extracellular. draw_prot_Q15120, encoded by PDK3.
- 62.2248 prot_pool → prot_Q15124 in the extracellular. draw_prot_Q15124, encoded by PGM5.
- 26.3525 prot_pool → prot_Q15125 in the extracellular. draw_prot_Q15125, encoded by EBP.
- 21.9947 prot_pool → prot_Q15126 in the extracellular. draw_prot_Q15126, encoded by PMVK.
- 41.0377 prot_pool → prot_Q15131 in the extracellular. draw_prot_Q15131, encoded by CDK10.
- 101.703 prot_pool → prot_Q15139 in the extracellular. draw_prot_Q15139, encoded by PRKD1.
- 134.462 prot_pool → prot_Q15147 in the extracellular. draw_prot_Q15147, encoded by PLCB4.
- 39.3965 prot_pool → prot_Q15165 in the extracellular. draw_prot_Q15165, encoded by PON2.
- 39.607 prot_pool → prot_Q15166 in the extracellular. draw_prot_Q15166, encoded by PON3.
- 32.6597 prot_pool → prot_Q15181 in the extracellular. draw_prot_Q15181, encoded by PPA1.
- 18.6972 prot_pool → prot_Q15185 in the extracellular. draw_prot_Q15185, encoded by PTGES3.
- 54.1896 prot_pool → prot_Q15208 in the extracellular. draw_prot_Q15208, encoded by STK38.
- 73.8337 prot_pool → prot_Q15256 in the extracellular. draw_prot_Q15256, encoded by PTPRR.
- 162.101 prot_pool → prot_Q15262 in the extracellular. draw_prot_Q15262, encoded by PTPRK.
- 30.8454 prot_pool → prot_Q15274 in the extracellular. draw_prot_Q15274, encoded by QPRT.
- 146.807 prot_pool → prot_Q15303 in the extracellular. draw_prot_Q15303, encoded by ERBB4.
- 83.238 prot_pool → prot_Q15349 in the extracellular. draw_prot_Q15349, encoded by RPS6KA2.
- 112.095 prot_pool → prot_Q15375 in the extracellular. draw_prot_Q15375, encoded by EPHA7.
- 60.1006 prot_pool → prot_Q15392 in the extracellular. draw_prot_Q15392, encoded by DHCR24.
- 82.7222 prot_pool → prot_Q15418 in the extracellular. draw_prot_Q15418, encoded by RPS6KA1.
- 33.2524 prot_pool → prot_Q15493 in the extracellular. draw_prot_Q15493, encoded by RGN.
- 67.6842 prot_pool → prot_Q15569 in the extracellular. draw_prot_Q15569, encoded by TESK1.
- 30.5149 prot_pool → prot_Q15661 in the extracellular. draw_prot_Q15661, encoded by TPSAB1.
- 135.26 prot_pool → prot_Q15678 in the extracellular. draw_prot_Q15678, encoded by PTPN14.
- 107.197 prot_pool → prot_Q15735 in the extracellular. draw_prot_Q15735, encoded by INPP5J.
- 41.8998 prot_pool → prot_Q15738 in the extracellular. draw_prot_Q15738, encoded by NSDHL.
- 210.713 prot_pool → prot_Q15746 in the extracellular. draw_prot_Q15746, encoded by MYLK.
- 41.357 prot_pool → prot_Q15759 in the extracellular. draw_prot_Q15759, encoded by MAPK11.
- 354.287 prot_pool → prot_Q15772 in the extracellular. draw_prot_Q15772, encoded by SPEG.
- 35.2152 prot_pool → prot_Q15800 in the extracellular. draw_prot_Q15800, encoded by MSMO1.
- 48.6354 prot_pool → prot_Q15831 in the extracellular. draw_prot_Q15831, encoded by STK11.
- 85.3624 prot_pool → prot_Q15910 in the extracellular. draw_prot_Q15910, encoded by EZH2.
- 68.4947 prot_pool → prot_Q16134 in the extracellular. draw_prot_Q16134, encoded by ETFDH.
- 58.7683 prot_pool → prot_Q16222 in the extracellular. draw_prot_Q16222, encoded by UAP1.
- 94.4273 prot_pool → prot_Q16288 in the extracellular. draw_prot_Q16288, encoded by NTRK3.
- 86.254 prot_pool → prot_Q16394 in the extracellular. draw_prot_Q16394, encoded by EXT1.
- 103.931 prot_pool → prot_Q16512 in the extracellular. draw_prot_Q16512, encoded by PKN1.
- 112.034 prot_pool → prot_Q16513 in the extracellular. draw_prot_Q16513, encoded by PKN2.
- 60.9466 prot_pool → prot_Q16518 in the extracellular. draw_prot_Q16518, encoded by RPE65.
- 41.293 prot_pool → prot_Q16539 in the extracellular. draw_prot_Q16539, encoded by MAPK14.
- 62.2931 prot_pool → prot_Q16555 in the extracellular. draw_prot_Q16555, encoded by DPYSL2.
- 51.925 prot_pool → prot_Q16566 in the extracellular. draw_prot_Q16566, encoded by CAMK4.
- 92.6877 prot_pool → prot_Q16584 in the extracellular. draw_prot_Q16584, encoded by MAP3K11.
- 23.1349 prot_pool → prot_Q16595 in the extracellular. draw_prot_Q16595, encoded by FXN.
- 23.3439 prot_pool → prot_Q16613 in the extracellular. draw_prot_Q16613, encoded by AANAT.
- 91.998 prot_pool → prot_Q16620 in the extracellular. draw_prot_Q16620, encoded by NTRK2.
- 33.4587 prot_pool → prot_Q16635 in the extracellular. draw_prot_Q16635, encoded by TAFAZZIN.
- 42.9866 prot_pool → prot_Q16644 in the extracellular. draw_prot_Q16644, encoded by MAPKAPK3.
- 57.1037 prot_pool → prot_Q16647 in the extracellular. draw_prot_Q16647, encoded by PTGIS.
- 46.4689 prot_pool → prot_Q16654 in the extracellular. draw_prot_Q16654, encoded by PDK4.
- 82.68 prot_pool → prot_Q16659 in the extracellular. draw_prot_Q16659, encoded by MAPK6.
- 23.8049 prot_pool → prot_Q16667 in the extracellular. draw_prot_Q16667, encoded by CDKN3.
- 62.7496 prot_pool → prot_Q16671 in the extracellular. draw_prot_Q16671, encoded by AMHR2.
- 60.8455 prot_pool → prot_Q16678 in the extracellular. draw_prot_Q16678, encoded by CYP1B1.
- 42.047 prot_pool → prot_Q16690 in the extracellular. draw_prot_Q16690, encoded by DUSP5.
- 56.6869 prot_pool → prot_Q16696 in the extracellular. draw_prot_Q16696, encoded by CYP2A13.
- 36.0673 prot_pool → prot_Q16698 in the extracellular. draw_prot_Q16698, encoded by DECR1.
- 131.139 prot_pool → prot_Q16706 in the extracellular. draw_prot_Q16706, encoded by MAN2A1.
- 13.4585 prot_pool → prot_Q16718 in the extracellular. draw_prot_Q16718, encoded by NDUFA5.
- 52.351 prot_pool → prot_Q16719 in the extracellular. draw_prot_Q16719, encoded by KYNU.
- 134.196 prot_pool → prot_Q16720 in the extracellular. draw_prot_Q16720, encoded by ATP2B3.
- 44.8533 prot_pool → prot_Q16739 in the extracellular. draw_prot_Q16739, encoded by UGCG.
- 134.525 prot_pool → prot_Q16760 in the extracellular. draw_prot_Q16760, encoded by DGKD.
- 33.4286 prot_pool → prot_Q16762 in the extracellular. draw_prot_Q16762, encoded by TST.
- 25.3014 prot_pool → prot_Q16772 in the extracellular. draw_prot_Q16772, encoded by GSTA3.
- 47.8746 prot_pool → prot_Q16773 in the extracellular. draw_prot_Q16773, encoded by KYAT1.
- 21.7254 prot_pool → prot_Q16774 in the extracellular. draw_prot_Q16774, encoded by GUK1.
- 33.8055 prot_pool → prot_Q16775 in the extracellular. draw_prot_Q16775, encoded by HAGH.
- 49.6976 prot_pool → prot_Q16790 in the extracellular. draw_prot_Q16790, encoded by CA9.
- 42.5092 prot_pool → prot_Q16795 in the extracellular. draw_prot_Q16795, encoded by NDUFA9.
- 67.0678 prot_pool → prot_Q16798 in the extracellular. draw_prot_Q16798, encoded by ME3.
- 45.0233 prot_pool → prot_Q16816 in the extracellular. draw_prot_Q16816, encoded by PHKG1.
- 125.765 prot_pool → prot_Q16821 in the extracellular. draw_prot_Q16821, encoded by PPP1R3A.
- 70.7295 prot_pool → prot_Q16822 in the extracellular. draw_prot_Q16822, encoded by PCK2.
- 133.28 prot_pool → prot_Q16825 in the extracellular. draw_prot_Q16825, encoded by PTPN21.
- 138.342 prot_pool → prot_Q16827 in the extracellular. draw_prot_Q16827, encoded by PTPRO.
- 42.3194 prot_pool → prot_Q16828 in the extracellular. draw_prot_Q16828, encoded by DUSP6.
- 44.9562 prot_pool → prot_Q16829 in the extracellular. draw_prot_Q16829, encoded by DUSP7.
- 33.934 prot_pool → prot_Q16831 in the extracellular. draw_prot_Q16831, encoded by UPP1.
- 96.7355 prot_pool → prot_Q16832 in the extracellular. draw_prot_Q16832, encoded by DDR2.
- 34.2931 prot_pool → prot_Q16836 in the extracellular. draw_prot_Q16836, encoded by HADH.
- 40.1724 prot_pool → prot_Q16842 in the extracellular. draw_prot_Q16842, encoded by ST3GAL2.
- 105.847 prot_pool → prot_Q16849 in the extracellular. draw_prot_Q16849, encoded by PTPRN.
- 56.8052 prot_pool → prot_Q16850 in the extracellular. draw_prot_Q16850, encoded by CYP51A1.
- 56.9396 prot_pool → prot_Q16851 in the extracellular. draw_prot_Q16851, encoded by UGP2.
- 84.6212 prot_pool → prot_Q16853 in the extracellular. draw_prot_Q16853, encoded by AOC3.
- 32.0555 prot_pool → prot_Q16854 in the extracellular. draw_prot_Q16854, encoded by DGUOK.
- 13.3701 prot_pool → prot_Q16864 in the extracellular. draw_prot_Q16864, encoded by ATP6V1F.
- 16.5666 prot_pool → prot_Q16873 in the extracellular. draw_prot_Q16873, encoded by LTC4S.
- 59.6086 prot_pool → prot_Q16875 in the extracellular. draw_prot_Q16875, encoded by PFKFB3.
- 54.0393 prot_pool → prot_Q16877 in the extracellular. draw_prot_Q16877, encoded by PFKFB4.
- 22.9716 prot_pool → prot_Q16878 in the extracellular. draw_prot_Q16878, encoded by CDO1.
- 61.4371 prot_pool → prot_Q16880 in the extracellular. draw_prot_Q16880, encoded by UGT8.
- 70.9052 prot_pool → prot_Q16881 in the extracellular. draw_prot_Q16881, encoded by TXNRD1.
- 52.2532 prot_pool → prot_Q17RR3 in the extracellular. draw_prot_Q17RR3, encoded by PNLIPRP3.
- 103.884 prot_pool → prot_Q2M2I8 in the extracellular. draw_prot_Q2M2I8, encoded by AAK1.
- 54.2488 prot_pool → prot_Q2M3T9 in the extracellular. draw_prot_Q2M3T9, encoded by HYAL4.
- 25.0226 prot_pool → prot_Q2QD12 in the extracellular. draw_prot_Q2QD12, encoded by RPEL1.
- 55.6504 prot_pool → prot_Q2TAA5 in the extracellular. draw_prot_Q2TAA5, encoded by ALG11.
- 102.544 prot_pool → prot_Q2TB90 in the extracellular. draw_prot_Q2TB90, encoded by HKDC1.
- 80.6543 prot_pool → prot_Q32M88 in the extracellular. draw_prot_Q32M88, encoded by PGGHG.
- 88.3922 prot_pool → prot_Q32MK0 in the extracellular. draw_prot_Q32MK0, encoded by MYLK3.
- 62.7298 prot_pool → prot_Q32NB8 in the extracellular. draw_prot_Q32NB8, encoded by PGS1.
- 35.427 prot_pool → prot_Q32ZL2 in the extracellular. draw_prot_Q32ZL2, encoded by PLPPR5.
- 225.391 prot_pool → prot_Q38SD2 in the extracellular. draw_prot_Q38SD2, encoded by LRRK1.
- 22.9904 prot_pool → prot_Q3I5F7 in the extracellular. draw_prot_Q3I5F7, encoded by ACOT6.
- 57.0298 prot_pool → prot_Q3KQV9 in the extracellular. draw_prot_Q3KQV9, encoded by UAP1L1.
- 39.5289 prot_pool → prot_Q3LIE5 in the extracellular. draw_prot_Q3LIE5, encoded by ADPRM.
- 58.9469 prot_pool → prot_Q3LXA3 in the extracellular. draw_prot_Q3LXA3, encoded by TKFC.
- 97.5687 prot_pool → prot_Q3MJ16 in the extracellular. draw_prot_Q3MJ16, encoded by PLA2G4E.
- 101.745 prot_pool → prot_Q3SY69 in the extracellular. draw_prot_Q3SY69, encoded by ALDH1L2.
- 59.546 prot_pool → prot_Q3SY77 in the extracellular. draw_prot_Q3SY77, encoded by UGT3A2.